KBase model GCF_001412595.1: Citrate cycle (TCA cycle)
Organism: Massilia sp. WG5
11 reactions and 12 genes.
The model file names no subsystems; reactions are grouped by the subsystem or pathway that their identifiers have in BiGG, VMH, KEGG or MetaCyc, so a group may be only a fragment of its pathway.

1. (S)-malate:NAD+ oxidoreductase (rxn00248_c0), EC 1.1.1.299, 1.1.1.37
   NAD + L-Malate <-> NADH + Oxaloacetate + H+  (cytosol)
   Genes: AM586_RS20835
   KEGG R00342

2. acetyl-CoA:oxaloacetate C-acetyltransferase (thioester-hydrolysing) (rxn00256_c0), EC 2.3.3.1, 2.3.3.16, 2.3.3.3
   H2O + Acetyl-CoA + Oxaloacetate -> CoA + H+ + Citrate  (cytosol)
   Genes: AM586_RS20800 and AM586_RS27405
   KEGG R00351

3. citrate hydro-lyase (cis-aconitate-forming) (rxn00974_c0), EC 4.2.1.3, 4.2.1.4
   Citrate <-> H2O + cis-Aconitate  (cytosol)
   Genes: AM586_RS20850
   KEGG R01325

4. isocitrate hydro-lyase (cis-aconitate-forming) (rxn01388_c0), EC 4.2.1.3
   Isocitrate <-> H2O + cis-Aconitate  (cytosol)
   Genes: AM586_RS20850
   KEGG R01900

5. Succinate:CoA ligase (ADP-forming) (rxn00285_c0), EC 6.2.1.5
   ATP + CoA + Succinate <-> ADP + Phosphate + Succinyl-CoA  (cytosol)
   Genes: AM586_RS25400 and AM586_RS25405
   KEGG R00405

6. succinyl-CoA:enzyme N6-(dihydrolipoyl)lysine S-succinyltransferase (rxn01872_c0), EC 2.3.1.61
   Succinyl-CoA + Dihydrolipoamide <-> CoA + S-Succinyldihydrolipoamide  (cytosol)
   Genes: AM586_RS20645
   KEGG R02570

7. 3-Carboxy-1-hydroxypropyl-ThPP:lipoamde (rxn02376_c0), EC 1.2.4.2
   Lipoamide + 3-Carboxy-1-hydroxypropyl-ThPP <-> TPP + S-Succinyldihydrolipoamide  (cytosol)
   Genes: AM586_RS20650
   KEGG R03316

8. 2-Oxoglutarate:Thiamin diphosphate 2-oxidoreductase(decarboxylating (rxn00441_c0), EC 1.2.4.2
   2-Oxoglutarate + TPP + H+ -> CO2 + 3-Carboxy-1-hydroxypropyl-ThPP  (cytosol)
   Genes: AM586_RS20650
   KEGG R00621

9. (S)-malate hydro-lyase (fumarate-forming) (rxn00799_c0), EC 4.2.1.2
   L-Malate <-> H2O + Fumarate  (cytosol)
   Genes: AM586_RS07030 or AM586_RS07895
   KEGG R01082

10. Isocitrate:NADP+ oxidoreductase (decarboxylating) (rxn01387_c0), EC 1.1.1.42
   NADP + Isocitrate <-> NADPH + H+ + Oxalosuccinate  (cytosol)
   Genes: AM586_RS00985 and AM586_RS08875
   KEGG R01899

11. oxalosuccinate carboxy-lyase (2-oxoglutarate-forming) (rxn00199_c0), EC 1.1.1.42, 4.1.1.-
   H+ + Oxalosuccinate -> CO2 + 2-Oxoglutarate  (cytosol)
   Genes: AM586_RS00985 and AM586_RS08875
   KEGG R00268